One subsystem of EMBL GEMs Lactobacillus amylolyticus L6, a genome-scale metabolic model of Lactobacillus amylolyticus L6: 29 reactions and 10 genes.
The model file names no subsystems; reactions are grouped by the subsystem or pathway that their identifiers have in BiGG, VMH, KEGG or MetaCyc, so a group may be only a fragment of its pathway.

reaction | equation | compartment | EC | gene rule | PMID
Acetaldehyde reversible transport | Acetaldehyde [extracellular space] <-> Acetaldehyde [cytosol] | several | - | none (spontaneous) | -
D arabinose reversible transport | D Arabinose [extracellular space] <-> D Arabinose [cytosol] | several | - | - | -
L arganine reversible transport via proton symport | L-Arginine [extracellular space] + H+ [extracellular space] -> L-Arginine [cytosol] + H+ [cytosol] | several | - | WP_080881439.1 | -
ARGtiDF | L-Arginine [extracellular space] <-> L-Arginine [cytosol] | several | - | WP_080881827.1 | -
Aspartate transport via proton symport (2 H) | L-Aspartate [extracellular space] + 2 H+ [extracellular space] -> L-Aspartate [cytosol] + 2 H+ [cytosol] | several | - | - | -
Choline transport via proton symport | Choline [extracellular space] + H+ [extracellular space] <-> Choline [cytosol] + H+ [cytosol] | several | - | - | -
CO2 transporter via diffusion | CO2 [extracellular space] <-> CO2 [cytosol] | several | - | none (spontaneous) | -
D lactate transport via proton symport | H+ [extracellular space] + D-Lactate [extracellular space] <-> H+ [cytosol] + D-Lactate [cytosol] | several | - | - | -
Deoxyribose transport via ABC system | ATP [cytosol] + H2O [cytosol] + Deoxyribose [extracellular space] -> ADP [cytosol] + H+ [cytosol] + Phosphate [cytosol] + Deoxyribose [cytosol] | several | - | - | -
Glycine reversible transport via proton symport | Glycine [extracellular space] + H+ [extracellular space] <-> Glycine [cytosol] + H+ [cytosol] | several | - | WP_080881677.1 or WP_080881828.1 | -
Guanine reversible transport via proton symport | Guanine [extracellular space] + H+ [extracellular space] -> Guanine [cytosol] + H+ [cytosol] | several | - | WP_080881866.1 | -
H2O transport via diffusion | H2O [extracellular space] <-> H2O [cytosol] | several | - | none (spontaneous) | -
H2St | Hydrogen sulfide [extracellular space] <-> Hydrogen sulfide [cytosol] | several | - | none (spontaneous) | -
Hypoxanthine reversible transport via proton symport | H+ [extracellular space] + Hypoxanthine [extracellular space] -> H+ [cytosol] + Hypoxanthine [cytosol] | several | - | WP_080881866.1 | -
Potassium reversible transport  via proton symport | H+ [extracellular space] + Potassium [extracellular space] -> H+ [cytosol] + Potassium [cytosol] | several | - | WP_080881060.1 | -
L lactate reversible transport via proton symport | H+ [extracellular space] + L-Lactate [extracellular space] <-> H+ [cytosol] + L-Lactate [cytosol] | several | - | - | -
LYStiDF | L-Lysine [extracellular space] <-> L-Lysine [cytosol] | several | - | WP_080881827.1 | -
Sodium proton antiporter  HNA is 11 | Sodium [cytosol] + H+ [extracellular space] -> H+ [cytosol] + Sodium [extracellular space] | several | - | WP_080881068.1 or WP_080881636.1 | -
Ammonia reversible transport | Ammonium [extracellular space] <-> Ammonium [cytosol] | several | - | WP_080881628.1 (can also be spontaneous) | -
NMN permease | NMN [extracellular space] -> NMN [cytosol] | several | - | - | -
O2 transport  diffusion | O2 [extracellular space] <-> O2 [cytosol] | several | - | none (spontaneous) | -
Pantothenate reversible transport via proton symport | H+ [extracellular space] + (R)-Pantothenate [extracellular space] <-> H+ [cytosol] + (R)-Pantothenate [cytosol] | several | - | - | -
Pantothenate sodium symporter | Sodium [extracellular space] + (R)-Pantothenate [extracellular space] <-> Sodium [cytosol] + (R)-Pantothenate [cytosol] | several | - | - | -
L proline reversible transport via proton symport | H+ [extracellular space] + L-Proline [extracellular space] <-> H+ [cytosol] + L-Proline [cytosol] | several | - | - | -
Spermidine transport out via proton antiport | Spermidine [cytosol] + H+ [extracellular space] -> H+ [cytosol] + Spermidine [extracellular space] | several | - | - | -
Thiamine transport in via proton symport | H+ [extracellular space] + Thiamin [extracellular space] -> H+ [cytosol] + Thiamin [cytosol] | several | - | - | -
Xanthosine transport in via proton symport | H+ [extracellular space] + Xanthosine [extracellular space] <-> H+ [cytosol] + Xanthosine [cytosol] | several | - | - | -
Ornithine transport via diffusion | Ornithine [extracellular space] <-> Ornithine [cytosol] | several | - | WP_080881827.1 | -
Putrescine/ornithine antiporter | Ornithine [cytosol] + Putrescine [extracellular space] <-> Putrescine [cytosol] + Ornithine [extracellular space] | several | - | WP_080881603.1 | -

Genes: WP_080881439.1, WP_080881827.1, WP_080881677.1, WP_080881828.1, WP_080881866.1, WP_080881060.1, WP_080881068.1, WP_080881636.1, WP_080881628.1, WP_080881603.1

Subsystem: Transport, extracellular